698955.3 (emmamglass/Gardnerella_Pangenome): Purine metabolism
Organism: Gardnerella vaginalis 55152
67 reactions and 69 genes.
The model file names no subsystems; reactions are grouped by the subsystem or pathway that their identifiers have in BiGG, VMH, KEGG or MetaCyc, so a group may be only a fragment of its pathway.
Identifiers like gvh:HMPREF9231_0695 are KEGG genes, often of other species, which seem to stand in for this genome's matching genes.

reaction | equation | compartment | EC | gene rule | PMID
rxn37546_c: Phosphoribosylaminoimidazole-Succinocarboxamide Synthetase | L-Aspartate + 5'-Phosphoribosyl-4-carboxy-5-aminoimidazole + ATP => SAICAR + ADP + Phosphate + 2 H+ | cytosol | 6.3.2.6 | gvh:HMPREF9231_0695 or gvg:HMPREF0421_20873 | -
rxn35698_c: 6-N-(1,2-Dicarboxyethyl)Amp Amp-Lyase | SAICAR <=> Fumarate + AICAR | cytosol | 4.3.2.2 | gvh:HMPREF9231_0908 | -
rxn27708_c: 6-N-(1,2-dicarboxyethyl)AMP AMP-lyase | Adenylosuccinate <=> AMP + Fumarate | cytosol | 4.3.2.2 | gvh:HMPREF9231_0908 | -
rxn27692_c: 10-Formyltetrahydrofolate:5'-phosphoribosyl-5-amino-4- | 10-Formyltetrahydrofolate + AICAR <=> FAICAR + Tetrahydrofolate | cytosol | 2.1.2.3 | gvh:HMPREF9231_0718 | -
rxn32750_c: Phosphoribosylglycinamide Formyltransferase | 10-Formyltetrahydrofolate + GAR <=> H+ + Tetrahydrofolate + N-Formyl-GAR | cytosol | 2.1.2.2 | gvg:HMPREF0421_20872 | -
rxn32174_c: Phosphoribosylformylglycinamidine Synthase | N-Formyl-GAR + H2O + ATP + L-Glutamine => ADP + Phosphate + L-Glutamate + H+ + 5'-Phosphoribosylformylglycinamidine | cytosol | 6.3.5.3 | gvh:HMPREF9231_0694 | -
rxn32851_c: Phosphoribosylformylglycinamidine Cyclo-Ligase | 5'-Phosphoribosylformylglycinamidine + ATP <=> AIR + ADP + Phosphate + H+ | cytosol | 6.3.3.1 | gva:HMPREF0424_1033 or ruk:A4V00_16220 or clt:CM240_2724 or bpro:PMF13cell1_05378 | -
rxn05114_c: 5-Amino-1-(5-Phospho-D-Ribosyl)Imidazole:Carbon-Dioxide Ligase (Adp-Forming) | ATP + H2CO3 + AIR => 5-phosphoribosyl-5-carboxyaminoimidazole + ADP + Phosphate + 2 H+ | cytosol | 6.3.4.18 | gvg:HMPREF0421_20882 | -
rxn30710_c: IMP 1,2-hydrolase (decyclizing) | FAICAR => H2O + IMP | cytosol | 2.1.2.3, 3.5.4.10 | gvh:HMPREF9231_0718 | -
rxn27944_c: IMP dehydrogenase | IMP + H2O + NAD <=> XMP + NADH + H+ | cytosol | 1.1.1.205 | gvg:HMPREF0421_20943 or gvh:HMPREF9231_0768 | -
rxn27919_c: Gmp Synthetase | ATP + NH3 + XMP => GMP + PPi + AMP + 3 H+ | cytosol | 6.3.4.1, 6.3.5.2 | gvh:HMPREF9231_0973 | -
rxn30908_c: 5'-AMP nucleotidase | H2O + GMP <=> Phosphate + Guanosine | cytosol | 3.1.3.5 | bih:BIP78_1623 | -
rxn15229_c: Guanosine ribohydrolase | Guanosine + H2O <=> Guanine + beta-D-Ribofuranose | cytosol | 3.2.2.1 | gvh:HMPREF9231_1032 or gvg:HMPREF0421_21146 | -
rxn33256_c: Guanine Deaminase | Guanine + H2O + H+ => XAN + NH3 | cytosol | 3.5.4.3 | rru:Rru_A0650 | -
rxn33365_c: Xmp:Pyrophosphate Phosphoribosyltransferase | PRPP + XAN => PPi + H+ + XMP | cytosol | 2.4.2.22, 2.4.2.8 | gvg:HMPREF0421_20441 or gvh:HMPREF9231_0433 | -
rxn38134_c: GMP synthase | H2O + ATP + L-Glutamine + XMP => PPi + AMP + L-Glutamate + 3 H+ + GMP | cytosol | 6.3.5.2 | gvh:HMPREF9231_0973 | -
rxn32176_c: Guanylate Kinase | ATP + H+ + GMP <=> ADP + GDP | cytosol | 2.7.4.8 | gvg:HMPREF0421_20760 | -
rxn33762_c: Xanthosine 5'-Phosphate Phosphohydrolase | H2O + XMP => Phosphate + Xanthosine | cytosol | 3.1.3.5 | bih:BIP78_1623 | -
rxn32246_c: RXN0-363 | Xanthosine + H2O <=> D-Ribose + XAN | cytosol | 3.2.2.1, 3.2.2.8 | gvh:HMPREF9231_1032 or gvg:HMPREF0421_21146 | -
rxn32386_c: Diphosphate 5-Phospho-Alpha-D-Ribosyltransferase | PRPP + Guanine => PPi + H+ + GMP | cytosol | 2.4.2.22, 2.4.2.7, 2.4.2.8 | gvg:HMPREF0421_20441 or gvg:HMPREF0421_20854 or gvh:HMPREF9231_0433 or syf:Synpcc7942_2454 | -
rxn37600_c: Inosinase | Inosine + H2O <=> HYXN + beta-D-Ribofuranose | cytosol | 3.2.2.1, 3.2.2.2 | gvh:HMPREF9231_1032 or gvg:HMPREF0421_21146 | -
rxn32969_c: Hypoxanthine Phosphoribosyltransferase | HYXN + PRPP => PPi + H+ + IMP | cytosol | 2.4.2.8 | gvg:HMPREF0421_20441 | -
rxn27686_c: ADENYLOSUCCINATE-SYNTHASE-RXN | GTP + L-Aspartate + IMP => Phosphate + GDP + 2 H+ + Adenylosuccinate | cytosol | 6.3.4.4 | gvg:HMPREF0421_20055 | -
rxn30907_c: 5'-AMP nucleotidase | H2O + IMP <=> Phosphate + Inosine | cytosol | 3.1.3.5, 3.1.3.99 | bih:BIP78_1623 | -
rxn37586_c: N-Ribosyladenine Ribohydrolase | Adenosine + H2O <=> Adenine + beta-D-Ribofuranose | cytosol | 3.2.2.1, 3.2.2.7 | gvh:HMPREF9231_1032 or gvg:HMPREF0421_21146 | -
rxn38024_c: ADENPRIBOSYLTRAN-RXN | PRPP + Adenine => PPi + AMP + H+ | cytosol | 2.4.2.7, 2.4.2.8 | gvg:HMPREF0421_20441 or gvg:HMPREF0421_20854 or syf:Synpcc7942_2454 | -
rxn15018_c: Amp Phosphoribohydrolase | H2O + AMP <=> alpha-D-Ribose 5-phosphate + Adenine | cytosol | 3.2.2.4 | prag:EKN56_03970 | -
rxn28100_c: Glutamine Ribosylpyrophosphate 5-Phosphate Amidotransferase | L-Glutamine + PRPP + H2O => L-Glutamate + 5-Phosphoribosylamine + PPi + H+ | cytosol | 2.4.2.14 | gvg:HMPREF0421_20875 | -
rxn27916_c: Phosphoribosylglycinamide Synthetase | ATP + Glycine + 5-Phosphoribosylamine => GAR + ADP + Phosphate + H+ | cytosol | 6.3.4.13 | gva:HMPREF0424_1034 | -
rxn05816_c: Deoxyadenosine 5'-Triphosphate:Dna Deoxynucleotidyltransferase (Dna-Directed) | PPi => dATP | cytosol | 2.7.7.7 | lsj:LSJ_0813c or gvh:HMPREF9231_1282 or gvh:HMPREF9231_0002 or gvh:HMPREF9231_0826 or gvg:HMPREF0421_21184 or gvh:HMPREF9231_1326 or gvg:HMPREF0421_20519 or sphd:HY78_02190 or sti:Sthe_0940 or hho:HydHO_0530 or gvg:HMPREF0421_20562 or doe:DENOEST_3259 | -
rxn35439_c: dATP:pyruvate 2-O-phosphotransferase | Phosphoenolpyruvate + H+ + dADP <=> Pyruvate + dATP | cytosol | 2.7.1.40 | gvh:HMPREF9231_0596 | -
rxn35442_c: GTP:pyruvate 2-O-phosphotransferase | GDP + Phosphoenolpyruvate + H+ <=> Pyruvate + GTP | cytosol | 2.7.1.40 | gvh:HMPREF9231_0596 | -
rxn35430_c: dATP:pyruvate O2-phosphotransferase | Phosphoenolpyruvate + H+ + dGDP <=> Pyruvate + dGTP | cytosol | 2.7.1.40 | gvh:HMPREF9231_0596 | -
rxn01352_c: dGTP triphosphohydrolase | H2O + dGTP <=> Deoxyguanosine + Triphosphate + H+ | cytosol | 3.1.5.1 | gvg:HMPREF0421_20910 | -
rxn32974_c: 2'-Deoxyguanosine 5'-triphosphate diphosphohydrolase | H2O + dGTP => dGMP + PPi + 2 H+ | cytosol | 3.6.1.-, 3.6.1.19 | gvg:HMPREF0421_20398 or cst:CLOST_0588 | -
rxn32378_c: 2'-Deoxyguanosine 5'-monophosphate phosphohydrolase | H2O + dGMP => Phosphate + Deoxyguanosine | cytosol | 3.1.3.5 | bih:BIP78_1623 | -
rxn32939_c: Dgmp Phosphotransferase | ATP + H+ + dGMP <=> ADP + dGDP | cytosol | 2.7.4.12, 2.7.4.8 | gvg:HMPREF0421_20760 | -
rxn30429_c: 2'-Deoxyguanosine 5'-diphosphate:oxidized-thioredoxin | GDP + trdrd <=> dGDP + H2O + trdox | cytosol | 1.17.4.1 | gvg:HMPREF0421_21332 or jpo:G7058_09485 or mev:Metev_0772 or gva:HMPREF0424_0176 | -
rxn30428_c: 2'-Deoxyadenosine 5'-diphosphate:oxidized-thioredoxin | ADP + trdrd <=> dADP + H2O + trdox | cytosol | 1.17.4.1 | gvg:HMPREF0421_21332 or jpo:G7058_09485 or mev:Metev_0772 or gva:HMPREF0424_0176 | -
rxn32473_c: Atp:Damp Phosphotransferase | dAMP + ATP + H+ <=> ADP + dADP | cytosol | 2.7.4.11, 2.7.4.3 | gvg:HMPREF0421_21262 | -
rxn05817_c: Deoxyguanosine 5'-Triphosphate:Dna Deoxynucleotidyltransferase (Dna-Directed) | PPi => dGTP | cytosol | 2.7.7.7 | lsj:LSJ_0813c or gvh:HMPREF9231_1282 or gvh:HMPREF9231_0002 or gvh:HMPREF9231_0826 or gvg:HMPREF0421_21184 or gvh:HMPREF9231_1326 or gvg:HMPREF0421_20519 or sphd:HY78_02190 or sti:Sthe_0940 or hho:HydHO_0530 or gvg:HMPREF0421_20562 or doe:DENOEST_3259 | -
rxn33193_c: Gtp Diphosphokinase | ATP + GTP <=> Guanosine 5'-triphosphate,3'-diphosphate + AMP + 2 H+ | cytosol | 2.7.6.5 | gvh:HMPREF9231_0928 or gvg:HMPREF0421_21112 | -
rxn33412_c: Guanosine-5'-Triphosphate,3'-Diphosphate Pyrophosphatase | H2O + Guanosine 5'-triphosphate,3'-diphosphate => Phosphate + H+ + Guanosine 3',5'-bis(diphosphate) | cytosol | 3.6.1.11, 3.6.1.40 | gvg:HMPREF0421_20721 | -
rxn33062_c: Guanosine-3',5'-bis(diphosphate) 3'-pyrophosphohydrolase | Guanosine 3',5'-bis(diphosphate) + H2O => GDP + PPi | cytosol | 3.1.7.2 | gvh:HMPREF9231_0928 | -
rxn33490_c: Sulfate Adenylyltransferase | APS + PPi => Sulfate + ATP | cytosol | 2.7.7.4 | abq:ABAZ39_06030 or azt:TSH58p_03810 or gak:X907_0578 or rpe:RPE_1761 | -
rxn27688_c: Adenylylsulfate Kinase | ATP + APS <=> 3-phosphoadenylylsulfate + ADP + H+ | cytosol | 2.7.1.25 | abq:ABAZ39_06030 or azt:TSH58p_03810 or gak:X907_0578 or rpe:RPE_1761 | -
rxn38266_c: AMP polynucleotidylexotransferase | PPi => ATP | cytosol | 2.7.7.19, 2.7.7.48, 2.7.7.6 | gvh:HMPREF9231_0331 or gvg:HMPREF0421_21209 or gvh:HMPREF9231_0803 or gvg:HMPREF0421_21258 | -
rxn05846_c: Gtp:Rna Guanylyltransferase (Dna-Directed) | PPi => GTP | cytosol | 2.7.7.48, 2.7.7.6 | gvh:HMPREF9231_0331 or gvg:HMPREF0421_21209 or gvh:HMPREF9231_0803 or gvg:HMPREF0421_21258 | -
rxn38233_c: 3.6.4.9-RXN | H2O + ATP => ADP + Phosphate + H+ | cytosol | 3.6.1.15, 3.6.1.3, 3.6.1.5 | cben:EG339_12470 or cmq:B840_02390 or cki:Calkr_2296 | -
rxn05844_c: Polyribonucleotide:Phosphate Guanylyltransferase | Phosphate => GDP | cytosol | 2.7.7.8 | gvg:HMPREF0421_20335 | -
rxn05842_c: Polyribonucleotide:Phosphate Adenylyltransferase | Phosphate => ADP | cytosol | 2.7.7.8 | gvg:HMPREF0421_20335 | -
rxn02020_c: P1,P4-Bis(5'-nucleosyl)-tetraphosphate nucleotidohydrolase | XppppX + H2O => XTP + H+ + XMP | cytosol | 3.6.1.17 | pas:Pars_2202 | -
rxn01962_c: XTP pyrophosphohydrolase | XTP + H2O => PPi + 2 H+ + XMP | cytosol | 3.6.1.-, 3.6.1.19, 3.6.1.66 | gvg:HMPREF0421_20398 or cst:CLOST_0588 | -
rxn32324_c: Bis(5'-Nucleosyl)-Tetraphosphatase (Asymmetrical) | GppppG + H2O => GTP + H+ + GMP | cytosol | 3.6.1.17 | pas:Pars_2202 | -
rxn03039_c: 1-(5'-Phosphoribosyl)-5-Amino-4-Imidazolecarboxamide:Pyrophosphate Phosphoribosyltransferase | 5-Amino-4-imidazolecarboxyamide + PRPP => AICAR + PPi + H+ | cytosol | 2.4.2.7 | gvg:HMPREF0421_20854 or syf:Synpcc7942_2454 | -
rxn02518_c: 2'-Deoxyinosine-5'-triphosphate pyrophosphohydrolase | dITP + H2O => dIMP + PPi + 2 H+ | cytosol | 3.6.1.-, 3.6.1.19 | gvg:HMPREF0421_20398 or cst:CLOST_0588 | -
rxn33568_c: GTP diphosphohydrolase (diphosphate-forming) | H2O + GTP => PPi + 2 H+ + GMP | cytosol | 3.6.1.19, 3.6.1.8 | gvg:HMPREF0421_20398 or cst:CLOST_0588 | -
rxn32148_c: Inosine 5'-triphosphate pyrophosphohydrolase | ITP + H2O => PPi + 2 H+ + IMP | cytosol | 3.6.1.-, 3.6.1.19, 3.6.1.8 | gvg:HMPREF0421_20398 or cst:CLOST_0588 | -
rxn27685_c: Adenylokinase | ATP + AMP + H+ <=> 2 ADP | cytosol | 2.7.4.3 | gvg:HMPREF0421_21262 | -
rxn35429_c: Adenylate Cyclase, Nucleus | ATP => cAMP + PPi + H+ | cytosol | 4.6.1.1 | ter:Tery_3412 or lfs:HFV01_24045 or aba:Acid345_2395 | -
rxn35443_c: Guanylate Cyclase, Nucleus | GTP => cGMP + PPi + H+ | cytosol | 4.6.1.1, 4.6.1.2 | ter:Tery_3412 or lfs:HFV01_24045 or aba:Acid345_2395 | -
rxn31973_c: 5'-Nucleotidase | H2O + AMP => Phosphate + Adenosine | cytosol | 3.1.3.5 | bih:BIP78_1623 | -
rxn33474_c: 2'-Deoxyadenosine 5'-monophosphate phosphohydrolase | H2O + dAMP => Deoxyadenosine + Phosphate | cytosol | 3.1.3.5 | bih:BIP78_1623 | -
rxn05115_c: 5-carboxyamino-1-(5-phospho-D-ribosyl)imidazole carboxymutase | 5'-Phosphoribosyl-4-carboxy-5-aminoimidazole => H+ + 5-phosphoribosyl-5-carboxyaminoimidazole | cytosol | 5.4.99.18 | gvg:HMPREF0421_20883 | -
rxn35431_c: APS:ATP adenylyltransferase | ATP + APS => Sulfate + H+ + AppppA | cytosol | 2.7.7.53 | sta:STHERM_c10710 | -
rxn00133_c: P1,P4-Bis(5'-Adenosyl)-Tetraphosphate Adenylohydrolase | AppppA + H2O <=> ATP + AMP + H+ | cytosol | 3.6.1.17, 3.6.1.61 | pas:Pars_2202 | -
rxn35428_c: ADP:ATP adenylyltransferase | ATP + ADP => Phosphate + H+ + AppppA | cytosol | 2.7.7.53 | sta:STHERM_c10710 | -

Genes: gvh:HMPREF9231_0695, gvg:HMPREF0421_20873, gvg:HMPREF0421_20875, lsj:LSJ_0813c, gvh:HMPREF9231_1282, gvh:HMPREF9231_0002, gvh:HMPREF9231_0826, gvg:HMPREF0421_21184, gvh:HMPREF9231_1326, gvg:HMPREF0421_20519, sphd:HY78_02190, sti:Sthe_0940, hho:HydHO_0530, gvg:HMPREF0421_20562, doe:DENOEST_3259, gvg:HMPREF0421_20943, gvh:HMPREF9231_0768, gvh:HMPREF9231_0928, gvg:HMPREF0421_21112, abq:ABAZ39_06030, azt:TSH58p_03810, gak:X907_0578, rpe:RPE_1761, gvh:HMPREF9231_0331, gvg:HMPREF0421_21209, gvh:HMPREF9231_0803, gvg:HMPREF0421_21258, cben:EG339_12470, cmq:B840_02390, cki:Calkr_2296, gvh:HMPREF9231_0908, gvg:HMPREF0421_20910, gva:HMPREF0424_1033, ruk:A4V00_16220, clt:CM240_2724, bpro:PMF13cell1_05378, gvh:HMPREF9231_0973, gvg:HMPREF0421_20335, rru:Rru_A0650, gvg:HMPREF0421_20441, gvg:HMPREF0421_20854, syf:Synpcc7942_2454, gvh:HMPREF9231_0433, pas:Pars_2202, gvg:HMPREF0421_21332, jpo:G7058_09485, mev:Metev_0772, gva:HMPREF0424_0176, gva:HMPREF0424_1034, gvg:HMPREF0421_20721, gvg:HMPREF0421_20398, cst:CLOST_0588, gvg:HMPREF0421_20882, gvh:HMPREF9231_1032, gvg:HMPREF0421_21146, gvg:HMPREF0421_20055, gvg:HMPREF0421_21262, ter:Tery_3412, lfs:HFV01_24045, aba:Acid345_2395, bih:BIP78_1623, prag:EKN56_03970, gvh:HMPREF9231_0596, gvh:HMPREF9231_0718, gvg:HMPREF0421_20760, gvg:HMPREF0421_20883, gvh:HMPREF9231_0694, sta:STHERM_c10710, gvg:HMPREF0421_20872